# Glycerophospholipid metabolism - Wolbachia endosymbiont of Drosophila innubila
KEGG pathway weh00564
Organism: Wolbachia endosymbiont of Drosophila innubila (Prokaryotes > Bacteria > Alphaproteobacteria > Wolbachia)
Derived from the reference map by orthology, which does not show that the pathway is active here.
Class: Metabolism > Lipid metabolism

Phosphatidylethanolamine (PE) biosynthesis, PA => PS => PE (module M00093, complete in this genome):
1. Phosphatidate => CDP-diacylglycerol. CTP + Phosphatidate <=> Diphosphate + CDP-diacylglycerol (R01799, EC 2.7.7.41). Catalysed by phosphatidate cytidylyltransferase: J4T77_02325.
2. CDP-diacylglycerol => Phosphatidylserine. CDP-diacylglycerol + L-Serine <=> CMP + Phosphatidylserine (R01800, EC 2.7.8.8). Catalysed by CDP-diacylglycerol---serine O-phosphatidyltransferase: J4T77_04555.
3. Phosphatidylserine => Phosphatidylethanolamine. Phosphatidylserine <=> Phosphatidylethanolamine + CO2 (R02055, EC 4.1.1.65). Catalysed by phosphatidylserine decarboxylase: J4T77_04560.

Further reactions:
- 1,2-Diacyl-sn-glycerol => Phosphatidate. ATP + 1,2-Diacyl-sn-glycerol <=> ADP + Phosphatidate (R02240, EC 2.7.1.107). Catalysed by diacylglycerol kinase (ATP): J4T77_05930.
- sn-Glycerol 3-phosphate <=> Glycerone phosphate. sn-Glycerol 3-phosphate + NAD+ <=> Glycerone phosphate + NADH + H+ (R00842, EC 1.1.1.94). Catalysed by glycerol-3-phosphate dehydrogenase (NAD(P)+): J4T77_03700.
- 1-Acyl-sn-glycerol 3-phosphate => Phosphatidate. Phosphatidate + CoA <=> 1-Acyl-sn-glycerol 3-phosphate + Acyl-CoA (R02241, EC 2.3.1.51). Catalysed by 1-acyl-sn-glycerol-3-phosphate acyltransferase: J4T77_05850.
- Glycerone phosphate => sn-Glycerol 1-phosphate. sn-Glycerol 1-phosphate + NAD+ <=> Glycerone phosphate + NADH + H+ (R05679, EC 1.1.1.261). Catalysed by glycerol-1-phosphate dehydrogenase [NAD(P)+]: J4T77_04105.
- Glycerone phosphate => sn-Glycerol 1-phosphate. sn-Glycerol 1-phosphate + NADP+ <=> Glycerone phosphate + NADPH + H+ (R05680, EC 1.1.1.261). Catalysed by glycerol-1-phosphate dehydrogenase [NAD(P)+]: J4T77_04105.
- sn-Glycerol 3-phosphate <=> Glycerone phosphate. sn-Glycerol 3-phosphate + NADP+ <=> Glycerone phosphate + NADPH + H+ (R00844, EC 1.1.1.94). Catalysed by glycerol-3-phosphate dehydrogenase (NAD(P)+): J4T77_03700.
- sn-Glycerol 3-phosphate => 1-Acyl-sn-glycerol 3-phosphate. Acyl phosphate + sn-Glycerol 3-phosphate <=> 1-Acyl-sn-glycerol 3-phosphate + Orthophosphate (R12241, EC 2.3.1.275). Catalysed by acyl phosphate:glycerol-3-phosphate acyltransferase: plsY (J4T77_04540).
- CDP-diacylglycerol => Phosphatidylglycerophosphate. CDP-diacylglycerol + sn-Glycerol 3-phosphate <=> CMP + Phosphatidylglycerophosphate (R01801, EC 2.7.8.5). Catalysed by CDP-diacylglycerol---glycerol-3-phosphate 3-phosphatidyltransferase: pgsA (J4T77_01225).
- Phosphatidylglycerophosphate => Phosphatidylglycerol. Phosphatidylglycerophosphate + H2O <=> Phosphatidylglycerol + Orthophosphate (R02029, EC 3.1.3.27). Catalysed by phosphatidylglycerophosphatase A: J4T77_03695.

Modules complete in this genome:
- Phosphatidylethanolamine (PE) biosynthesis, PA => PS => PE (M00093)
